Path2Models BMID000000141208: Reactions with no subsystem (part 1 of 6)
Organism: Salmonella heidelberg (strain SL476)
889 reactions and 581 genes.

1. R07462, EC 2.7.7.73
   C15814 ⇌ C15815  (intracellular)
   Genes: SeHA_C4492

2. R07465
   2-iminoacetate + C15815 + L-tyrosine zwitterion ⇌ 4-methyl-5-(2-phosphonatooxyethyl)thiazole(2-)  (intracellular)
   Genes: SeHA_C4490

3. R07464
   4-methyl-5-(2-phosphonatooxyethyl)thiazole(2-) ⇌ C15815 + 1-deoxy-D-xylulose 5-phosphate(2-) + L-tyrosine zwitterion  (intracellular)
   Genes: SeHA_C4490 or SeHA_C4489

4. MNXR24802_i, EC 2.8.1.10
   2-iminoacetate + 1-deoxy-D-xylulose 5-phosphate(2-) + a thiocarboxy-adenylated-[ThiS-Protein] ⇌ a ThiS sulfur-carrier protein + 2 H2O + (R,Z)- 2-(2-carboxy-4-methylthiazol-5(2H)-ylidene)ethyl phosphate  (intracellular)
   Genes: MetaCyc_GH9O_5139_MONOMER

5. MNXR24017_i, EC 2.7.7.73
   diphosphate(3-) + a carboxy-adenylated-[ThiS sulfur-carrier protein] ⇌ a ThiS sulfur-carrier protein + ATP  (intracellular)

6. MNXR62641_i, EC 2.5.1.3
   2 H(+) + 2-Methyl-4-amino-5-hydroxymethylpyrimidine diphosphate + (R,Z)- 2-(2-carboxy-4-methylthiazol-5(2H)-ylidene)ethyl phosphate ⇌ diphosphate(3-) + CO(2) + thiamine(1+) monophosphate(2-)  (intracellular)
   Genes: MetaCyc_GH9O_5142_MONOMER

7. pyruvate:NAD+ 2-oxidoreductase (CoA-acetylating), EC 1.2.1.-, 1.2.1.51, 1.2.4.1, 1.8.1.4, 2.3.1.12
   CoA + pyruvate + NAD(+) ⇌ NADH(2-) + CO(2) + acetyl-CoA(4-)  (intracellular)
   Genes: SeHA_C0166 or SeHA_C0167 or SeHA_C0168 or SeHA_C0973 or SeHA_C1071 or SeHA_C3536 or MetaCyc_GH9O_188_MONOMER or MetaCyc_GH9O_2586_MONOMER

8. Acetyl-CoA:carbon-dioxide ligase (ADP-forming), EC 6.4.1.2
   acetyl-CoA(4-) + Carboxybiotin-carboxyl-carrier protein ⇌ malonyl-CoA(5-) + Holo-[carboxylase]  (intracellular)
   Genes: SeHA_C0270 or SeHA_C2608 or SeHA_C3677 or SeHA_C3678

9. biotin-carboxyl-carrier-protein:carbon-dioxide ligase (ADP-forming), EC 6.3.4.14
   ATP + bicarbonate + Holo-[carboxylase] ⇌ Carboxybiotin-carboxyl-carrier protein + ADP + phosphate  (intracellular)
   Genes: SeHA_C3678 or SeHA_C0270 or SeHA_C2608 or SeHA_C3677

10. MNXR1597_i, EC 2.3.1.57, 2.6.1.29
   H(+) + CoA + N(1)-acetylsperminium(3+) ⇌ acetyl-CoA(4-) + spermine(4+)  (intracellular)
   Genes: MetaCyc_GH9O_1806_MONOMER

11. MNXR20296_i, EC 2.3.1.57
   H(+) + CoA + Aliphatic-N-Acetyl-Diamines ⇌ an aliphatic α,ω-diamine + acetyl-CoA(4-)  (intracellular)
   Genes: MetaCyc_GH9O_1806_MONOMER

12. MNXR4886_i, EC 2.3.1.57
   H(+) + CoA + N(1)-acetylspermidine ⇌ spermidine(3+) + acetyl-CoA(4-)  (intracellular)

13. TDPFUCACTRANS-RXN.c, EC 2.3.1.-, 2.3.1.210
   H(+) + CoA + dTDP-4-acetamido-4,6-dideoxy-D-galactose ⇌ dTDP-4-amino-4,6-dideoxy-D-galactose + acetyl-CoA(4-)  (intracellular)
   Genes: MetaCyc_GH9O_4859_MONOMER

14. dTDP-4-amino-4,6-dideoxy-D-galactose:2-oxoglutarate aminotransferase, EC 2.6.1.-, 2.6.1.59
   dTDP-4-amino-4,6-dideoxy-D-galactose + 2-oxoglutarate ⇌ dTDP-4-dehydro-6-deoxy-alpha-D-glucose + L-glutamate  (intracellular)
   Genes: MetaCyc_GH9O_4860_MONOMER

15. L-glutamate:ferredoxin oxidoreductase (deaminating), EC 1.4.7.1
   3 H(+) + NH4(+) + 2 reduced ferredoxin + 2-oxoglutarate ⇌ 2 oxidized ferredoxin + H2O + L-glutamate  (intracellular)
   Genes: MetaCyc_GH9O_4143_MONOMER or MetaCyc_GH9O_4144_MONOMER

16. hydrogen:ferredoxin oxidoreductase, EC 1.12.7.2, 1.12.99.-
   2 H(+) + reduced ferredoxin ⇌ oxidized ferredoxin + H2  (intracellular)
   Genes: MetaCyc_GH9O_1430_MONOMER or MetaCyc_GH9O_1431_MONOMER or MetaCyc_GH9O_3919_MONOMER or MetaCyc_GH9O_3920_MONOMER or MetaCyc_GH9O_3921_MONOMER or MetaCyc_GH9O_3922_MONOMER

17. hydrogen:NAD+, ferredoxin oxidoreductase, EC 1.12.1.4
   5 H(+) + NADH(2-) + 2 reduced ferredoxin ⇌ 2 oxidized ferredoxin + NAD(+) + 2 H2  (intracellular)
   Genes: MetaCyc_GH9O_1430_MONOMER or MetaCyc_GH9O_1431_MONOMER or MetaCyc_GH9O_3919_MONOMER or MetaCyc_GH9O_3920_MONOMER or MetaCyc_GH9O_3921_MONOMER or MetaCyc_GH9O_3922_MONOMER

18. plastocyanin:ferredoxin oxidoreductase (light-dependent), EC 1.97.1.12
   reduced ferredoxin + an oxidized plastocyanin ⇌ oxidized ferredoxin + hnu + a reduced plastocyanin  (intracellular)

19. MNXR26753_i, EC 1.10.3.9
   2 plastoquinol-9 + dioxygen ⇌ 2 plastoquinone-9 + 2 H2O + 4 hnu  (intracellular)

20. Plastoquinol:oxidized-plastocyanin oxidoreductase, EC 1.10.9.1, 1.10.99.1
   2 H(+) + plastoquinol-9 + 2 an oxidized plastocyanin ⇌ 4 H(+) + plastoquinone-9 + 2 a reduced plastocyanin  (intracellular)

21. Ferredoxin:NADP+ oxidoreductase, EC 1.18.1.2
   H(+) + 2 reduced ferredoxin + NADP(+) ⇌ 2 oxidized ferredoxin + NADPH  (intracellular)
   Genes: MetaCyc_GH9O_5049_MONOMER

22. R09094
   H(+) + formate ⇌ CO(2) + H2  (intracellular)
   Genes: SeHA_C1745 or SeHA_C1746 or SeHA_C4361 or SeHA_C4362 or MetaCyc_GH9O_3536_MONOMER

23. 2-Oxoglutarate dehydrogenase complex, EC 1.2.1.52, 1.2.4.2, 1.8.1.4, 2.3.1.61
   CoA + 2-oxoglutarate + NAD(+) ⇌ NADH(2-) + CO(2) + succinyl-CoA(5-)  (intracellular)
   Genes: SeHA_C0168 or SeHA_C0859 or SeHA_C0860

24. 2-oxoglutarate:[dihydrolipoyllysine-residue succinyltransferase]-lipoyllysine 2-oxidoreductase (decarboxylating, acceptor-succinylating), EC 1.2.4.2
   2 H(+) + 2-oxoglutarate + Enzyme N6-(lipoyl)lysine ⇌ CO(2) + [Dihydrolipoyllysine-residue succinyltransferase] S-succinyldihydrolipoyllysine  (intracellular)
   Genes: SeHA_C0168 or SeHA_C0859 or SeHA_C0860

25. RXN-13158.c, EC 1.1.1.85
   NAD(+) + (2R,3S)-3-isopropylmalate(2-) ⇌ NADH(2-) + CO(2) + 4-methyl-2-oxopentanoate  (intracellular)
   Genes: SeHA_C0123 or MetaCyc_GH9O_141_MONOMER

26. MNXR61836_i, EC 2.3.1.37
   H(+) + glycine + succinyl-CoA ⇌ CoA + CO(2) + 5-aminolevulinate  (intracellular)
   Genes: MetaCyc_GH9O_4595_MONOMER

27. MNXR62231_i
   2-Hydroxymuconate semialdehyde + CO(2) ⇌ H(+) + H(+) + 2-hydroxy-5-carboxymuconate-6-semialdehyde  (intracellular)

28. MNXR21085_i
   H(+) + 2-hydroxy-5-carboxymuconate-6-semialdehyde ⇌ 3,4-dihydroxybenzoate + dioxygen  (intracellular)

29. MNXR62055_i, EC 1.14.-.-
   H2O + 3-demethylubiquinol-8 + an oxidized electron acceptor ⇌ 5-methoxy-2-methyl-3-octaprenylhydroquinone + AH2 + dioxygen  (intracellular)
   Genes: MetaCyc_GH9O_2868_MONOMER

30. MNXR36762_i, EC 2.1.1.201
   H(+) + 5-methoxy-2-methyl-3-octaprenylhydroquinone + S-adenosyl-L-homocysteine ⇌ S-adenosyl-L-methionine + 6-methoxy-2-octaprenylhydroquinone  (intracellular)
   Genes: MetaCyc_GH9O_4916_MONOMER

31. MNXR36761_i, EC 1.14.13.-
   H2O + NADP(+) + 6-methoxy-2-octaprenylhydroquinone ⇌ H(+) + 2-methoxy-6-(all-trans-octaprenyl)phenol + dioxygen + NADPH  (intracellular)
   Genes: MetaCyc_GH9O_3800_MONOMER

32. 2-oxoglutarate:oxygen oxidoreductase (decarboxylating, ethylene-forming), EC 1.13.12.19
   2 H(+) + 2-oxoglutarate + dioxygen ⇌ 3 CO(2) + H2O + ethene  (intracellular)

33. formate:acceptor oxidoreductase, EC 1.1.99.33
   H(+) + formate + an oxidized electron acceptor ⇌ CO(2) + AH2  (intracellular)
   Genes: MetaCyc_GH9O_4987_MONOMER

34. succinate:acceptor oxidoreductase, EC 1.3.99.1
   AH2 + fumarate(2-) ⇌ succinate(2-) + an oxidized electron acceptor  (intracellular)
   Genes: SeHA_C0855 or SeHA_C0856 or SeHA_C0857 or SeHA_C0858 or SeHA_C4758 or SeHA_C4759 or SeHA_C4760 or SeHA_C4761 or MetaCyc_GH9O_5460_MONOMER or MetaCyc_GH9O_5461_MONOMER

35. MNXR61909_i, EC 1.3.99.-
   crotonobetainyl-CoA + AH2 ⇌ gamma-butyrobetainyl-CoA + an oxidized electron acceptor  (intracellular)
   Genes: MetaCyc_GH9O_89_MONOMER

36. MNXR63868_i, EC 2.8.3.-
   4-(trimethylammonio)butanoate + L-carnitinyl-CoA ⇌ (R)-carnitine + gamma-butyrobetainyl-CoA  (intracellular)
   Genes: MetaCyc_GH9O_87_MONOMER

37. MNXR62007_i, EC 6.2.1.-
   diphosphate(3-) + AMP + L-carnitinyl-CoA ⇌ CoA + (R)-carnitine + ATP  (intracellular)
   Genes: MetaCyc_GH9O_86_MONOMER

38. MNXR62777_i, EC 1.3.99.-
   H(+) + AH2 + N-methylmyosmine ⇌ (S)-nicotine + an oxidized electron acceptor  (intracellular)

39. MNXR62780_i
   H2O + an oxidized electron acceptor + 4-oxo-4-(pyridin-3-yl)butanoate ⇌ AH2 + 4-(6-hydroxypyridin-3-yl)-4-oxobutanoate  (intracellular)

40. MNXR62000_i
   pyruvate + AH2 ⇌ (S)-lactate + an oxidized electron acceptor  (intracellular)
   Genes: MetaCyc_GH9O_4579_MONOMER

41. NADH:acceptor oxidoreductase, EC 1.6.99.3, 1.6.99.5
   H(+) + NADH(2-) + an oxidized electron acceptor ⇌ AH2 + NAD(+)  (intracellular)
   Genes: MetaCyc_GH9O_648_MONOMER or MetaCyc_GH9O_649_MONOMER or MetaCyc_GH9O_651_MONOMER or MetaCyc_GH9O_652_MONOMER or MetaCyc_GH9O_653_MONOMER or MetaCyc_GH9O_654_MONOMER or MetaCyc_GH9O_655_MONOMER or MetaCyc_GH9O_656_MONOMER or MetaCyc_GH9O_657_MONOMER or MetaCyc_GH9O_658_MONOMER or MetaCyc_GH9O_659_MONOMER or MetaCyc_GH9O_660_MONOMER

42. AMP,sulfite:acceptor oxidoreductase (adenosine-5'-phosphosulfate-forming), EC 1.8.99.2
   2 H(+) + AMP + HSO(3)(-) + an oxidized electron acceptor ⇌ AH2 + adenosine 5'-phosphosulfate  (intracellular)
   Genes: MetaCyc_GH9O_3646_MONOMER

43. hydrogen:(acceptor) oxidoreductase, EC 1.12.1.2, 1.12.2.1, 1.12.99.6
   AH2 ⇌ an oxidized electron acceptor + H2  (intracellular)
   Genes: MetaCyc_GH9O_1430_MONOMER or MetaCyc_GH9O_1431_MONOMER or MetaCyc_GH9O_3919_MONOMER or MetaCyc_GH9O_3920_MONOMER or MetaCyc_GH9O_3921_MONOMER or MetaCyc_GH9O_3922_MONOMER

44. D-amino-acid:(acceptor) oxidoreductase (deaminating), EC 1.4.99.1
   H2O + a D-amino acid + an oxidized electron acceptor ⇌ H(+) + NH4(+) + AH2 + a 2-oxocarboxylate  (intracellular)
   Genes: MetaCyc_GH9O_1414_MONOMER

45. MNXR63289_i
   H(+) + 2-acetyllactate + an oxidized electron acceptor ⇌ CO(2) + butane-2,3-dione + AH2  (intracellular)

46. MNXR62255_i
   2 H(+) + ascorbate + an oxidized electron acceptor ⇌ AH2 + Ascorbate radical  (intracellular)

47. donor:hydrogen-peroxide oxidoreductase, EC 1.11.1.16, 1.11.1.21, 1.11.1.7
   2 H2O + an oxidized electron acceptor ⇌ hydrogen peroxide + AH2  (intracellular)
   Genes: MetaCyc_GH9O_2019_MONOMER

48. ammonia:acceptor oxidoreductase, EC 1.7.99.1
   AH2 + hydroxylamine ⇌ NH4(+) + H2O + an oxidized electron acceptor  (intracellular)
   Genes: MetaCyc_GH9O_2584_MONOMER

49. MNXR62680_i, EC 1.3.99.-
   AH2 + (2E)-3-[(3aS,4S,5R,7aS)-5-hydroxy-7a-methyl-1-oxo-octahydro-1H-inden-4-yl]prop-2-enoyl-CoA ⇌ 5-hydroxy-3-[(3aS,4S,5R,7aS)-7a-methyl-1,5-dioxo-octahydro-1H-inden-4-yl]propanoyl-CoA + an oxidized electron acceptor  (intracellular)

50. MNXR22342_i, EC 1.1.1.145
   H(+) + NADPH + 3-[(3aS,4S,7aS)-7a-methyl-1,5-dioxo-octahydro-1H-inden-4-yl]propanoyl-CoA ⇌ 5-hydroxy-3-[(3aS,4S,5R,7aS)-7a-methyl-1,5-dioxo-octahydro-1H-inden-4-yl]propanoyl-CoA + NADP(+)  (intracellular)

51. MNXR37010_i, EC 1.1.1.200
   H(+) + beta-D-glucose 6-phosphate(2-) + NADPH ⇌ NADP(+) + D-sorbitol-6-phosphate  (intracellular)
   Genes: MetaCyc_GH9O_3516_MONOMER

52. MNXR3146_i, EC 1.1.1.86
   H(+) + (S)-2-hydroxy-2-ethyl-3-oxobutanoate + NADPH ⇌ (2R,3R)-2,3-dihydroxy-3-methylpentanoate + NADP(+)  (intracellular)
   Genes: MetaCyc_GH9O_4844_MONOMER

53. L-serine:NADP+ 3-oxidoreductase, EC 1.1.1.276
   2 H(+) + L-3-oxoalaninate + NADPH ⇌ NADP(+) + L-serine  (intracellular)
   Genes: MetaCyc_GH9O_1795_MONOMER

54. RXN0-7021
   2-dehydro-L-idonate + NADPH + H(+) ⇌ L-idonate + NADP(+)  (intracellular)
   Genes: MetaCyc_GH9O_4520_MONOMER

55. MNXR6719_i, EC 1.1.1.128, 1.1.1.264
   H(+) + NADPH + 5-dehydro-D-gluconate ⇌ L-idonate + NADP(+)  (intracellular)
   Genes: MetaCyc_GH9O_5630_MONOMER

56. MNXR21918_i, EC 1.1.1.264, 1.1.1.n8
   H(+) + NADH(2-) + 5-dehydro-D-gluconate ⇌ L-idonate + NAD(+)  (intracellular)
   Genes: MetaCyc_GH9O_5630_MONOMER

57. MNXR26379_i, EC 1.17.1.4
   2 H(+) + NADH(2-) + urate ⇌ 9H-xanthine + H2O + NAD(+)  (intracellular)

58. MNXR22917_i, EC 1.8.1.4
   H(+) + NADH(2-) + a [2-oxoglutarate dehydrogenase E2 protein] N6-lipoyl-L-lysine ⇌ a [2-oxoglutarate dehydrogenase E2 protein] N6-dihydrolipoyl-L-lysine + NAD(+)  (intracellular)
   Genes: MetaCyc_GH9O_191_MONOMER or MetaCyc_GH9O_2794_MONOMER

59. MNXR63852_i, EC 2.3.1.61
   H(+) + a [2-oxoglutarate dehydrogenase E2 protein] N6-dihydrolipoyl-L-lysine + succinyl-CoA ⇌ CoA + a [2-oxoglutarate dehydrogenase E2 protein] N6-S-succinyldihydrolipoyl-L-lysine  (intracellular)
   Genes: MetaCyc_GH9O_2793_MONOMER or MetaCyc_GH9O_2794_MONOMER

60. MNXR19607_i, EC 1.2.4.2
   2 H(+) + a [2-oxoglutarate dehydrogenase E2 protein] N6-lipoyl-L-lysine + 2-oxoglutarate ⇌ a [2-oxoglutarate dehydrogenase E2 protein] N6-S-succinyldihydrolipoyl-L-lysine + CO(2)  (intracellular)
   Genes: MetaCyc_GH9O_2794_MONOMER

61. MNXR52040_i, EC 1.1.5.6
   2 H(+) + formate + a menaquinone ⇌ H(+) + CO(2) + a menaquinol  (intracellular)
   Genes: MetaCyc_GH9O_1727_MONOMER or MetaCyc_GH9O_4987_MONOMER

62. MNXR62553_i, EC 1.7.5.2
   H2O + dinitrogen oxide + a menaquinone ⇌ 2 nitric oxide + a menaquinol  (intracellular)
   Genes: MetaCyc_GH9O_3524_MONOMER

63. MNXR52426_i, EC 1.7.5.1
   2 H(+) + nitrite + H2O + a menaquinone ⇌ 2 H(+) + nitrate + a menaquinol  (intracellular)
   Genes: MetaCyc_GH9O_731_MONOMER

64. MNXR63917_i, EC 1.6.5.-
   5 H(+) + NADH(2-) + a menaquinone ⇌ 4 H(+) + a menaquinol + NAD(+)  (intracellular)
   Genes: MetaCyc_GH9O_650_MONOMER

65. MNXR52433_i, EC 1.7.2.3
   H2O + trimethylamine + a menaquinone ⇌ H(+) + a menaquinol + trimethylamine N-oxide  (intracellular)
   Genes: MetaCyc_GH9O_4517_MONOMER

66. MNXR63898_i, EC 1.12.99.6
   2 H(+) + H2 + a menaquinone ⇌ 2 H(+) + a menaquinol  (intracellular)
   Genes: MetaCyc_GH9O_1430_MONOMER or MetaCyc_GH9O_1431_MONOMER or MetaCyc_GH9O_3919_MONOMER or MetaCyc_GH9O_3920_MONOMER or MetaCyc_GH9O_3921_MONOMER or MetaCyc_GH9O_3922_MONOMER

67. MNXR52112_i, EC 1.3.5.4
   succinate(2-) + a menaquinone ⇌ a menaquinol + fumarate(2-)  (intracellular)
   Genes: MetaCyc_GH9O_5460_MONOMER or MetaCyc_GH9O_5461_MONOMER or MetaCyc_GH9O_5462_MONOMER or MetaCyc_GH9O_5463_MONOMER

68. MNXR52452_i, EC 1.1.5.4
   a menaquinol + oxaloacetate ⇌ a menaquinone + (S)-malate  (intracellular)

69. MNXR63934_i, EC 1.3.5.3
   protoporphyrinogen(2-) + 3 a menaquinone ⇌ 3 a menaquinol + Protoporphyrin  (intracellular)
   Genes: MetaCyc_GH9O_4933_MONOMER

70. MNXR37177_i, EC 1.1.5.4
   a quinone + (S)-malate ⇌ a quinol + oxaloacetate  (intracellular)
   Genes: MetaCyc_GH9O_1730_MONOMER or MetaCyc_GH9O_4175_MONOMER

71. MNXR64180_i, EC 1.1.5.8
   a quinone + shikimate ⇌ a quinol + 3-Dehydroshikimate  (intracellular)
   Genes: MetaCyc_GH9O_1971_MONOMER

72. quinate:quinone 3-oxidoreductase, EC 1.1.5.8
   a quinone + (-)-quinate ⇌ a quinol + (-)-3-dehydroquinate  (intracellular)
   Genes: MetaCyc_GH9O_1971_MONOMER

73. citrate oxaloacetate-lyase (forming acetate from the pro-S carboxymethyl group of citrate), EC 4.1.3.6
   citrate ⇌ acetate + oxaloacetate  (intracellular)
   Genes: SeHA_C0063 or SeHA_C0064 or SeHA_C0065 or SeHA_C0734 or SeHA_C0735 or SeHA_C0736 or SeHA_C3362 or SeHA_C0854 or MetaCyc_GH9O_70_MONOMER or MetaCyc_GH9O_2930_MONOMER

74. O3-acetyl-L-serine:thiosulfate 2-amino-2-carboxyethyltransferase (reducing, L-cysteine-forming), EC 2.5.1.47, 2.5.1.49, 4.2.99.8
   H(+) + thioredoxin + trioxidosulfanidosulfate(1-) + O-acetyl-L-serine zwitterion ⇌ thioredoxin disulfide + acetate + L-cysteine zwitterion + HSO(3)(-)  (intracellular)
   Genes: SeHA_C0561 or SeHA_C2689 or SeHA_C2700

75. O3-Acetyl-L-serine acetate-lyase (adding hydrogen sulfide), EC 2.5.1.47
   2 H(+) + acetate + L-selenocysteine zwitterion ⇌ H(+) + O-acetyl-L-serine zwitterion + hydrogen selenide  (intracellular)
   Genes: MetaCyc_GH9O_512_MONOMER or MetaCyc_GH9O_524_MONOMER or MetaCyc_GH9O_4565_MONOMER

76. MNXR62703_i
   H(+) + NADPH + glutathioselenol(1-) ⇌ NADP(+) + glutathione + hydrogen selenide  (intracellular)

77. MNXR63158_i, EC 2.5.1.18
   glutathione + 4-hydroxynon-2-enal ⇌ 4-hydroxy-2-nonenal-glutathione conjugate  (intracellular)
   Genes: MetaCyc_GH9O_3912_MONOMER or MetaCyc_GH9O_4566_MONOMER

78. MNXR63159_i, EC 3.4.19.9
   H2O + 4-hydroxy-2-nonenal-glutathione conjugate ⇌ L-glutamate + 4-hydroxy-2-nonenal-[Cys-Gly] conjugate  (intracellular)

79. MNXR63160_i, EC 3.4.11.2
   H2O + 4-hydroxy-2-nonenal-[Cys-Gly] conjugate ⇌ glycine + 4-hydroxy-2-nonenal-[L-Cys] conjugate  (intracellular)

80. MNXR20389_i, EC 1.4.4.2
   glycine + a [glycine-cleavage complex H protein] N6-lipoyl-L-lysine ⇌ a [glycine-cleavage complex H protein] N6-aminomethyldihydrolipoyl-L-lysine + CO(2)  (intracellular)
   Genes: MetaCyc_GH9O_3794_MONOMER

81. MNXR20390_i, EC 2.1.2.10
   a [glycine-cleavage complex H protein] N6-aminomethyldihydrolipoyl-L-lysine + (6S)-5,6,7,8-tetrahydrofolate ⇌ a [glycine-cleavage complex H protein] N6-dihydrolipoyl-L-lysine + NH4(+) + (6R)-5,10-methylenetetrahydrofolate  (intracellular)
   Genes: MetaCyc_GH9O_3794_MONOMER

82. MNXR23378_i, EC 1.8.1.4
   H(+) + NADH(2-) + a [glycine-cleavage complex H protein] N6-lipoyl-L-lysine ⇌ a [glycine-cleavage complex H protein] N6-dihydrolipoyl-L-lysine + NAD(+)  (intracellular)
   Genes: MetaCyc_GH9O_191_MONOMER or MetaCyc_GH9O_3794_MONOMER

83. MNXR61625_i
   CoA + 2-oxoglutarate + NAD(+) ⇌ NADH(2-) + CO(2) + succinyl-CoA  (intracellular)
   Genes: MetaCyc_GH9O_2794_MONOMER

84. MNXR64187_i, EC 6.2.1.5
   ADP + phosphate + succinyl-CoA ⇌ CoA + succinate(2-) + ATP  (intracellular)
   Genes: MetaCyc_GH9O_2790_MONOMER or MetaCyc_GH9O_2791_MONOMER

85. R02508, EC 2.5.1.48
   H(+) + succinate(2-) + cystathionine ⇌ L-cysteine zwitterion + O-succinyl-L-homoserinate(1-)  (intracellular)
   Genes: SeHA_C4434

86. MNXR21031_i
   (5-hydroxyindol-3-yl)acetaldehyde + L-cysteine zwitterion ⇌ 5-hydroxyindole thiazolidine carboxylate + H2O  (intracellular)

87. MNXR49832_i, EC 2.8.1.7
   L-cysteine zwitterion + a [ThiI sulfur-carrier protein]-L-cysteine ⇌ a [ThiI sulfur-carrier protein]-S-sulfanylcysteine + L-alanine zwitterion  (intracellular)
   Genes: MetaCyc_GH9O_388_MONOMER or MetaCyc_GH9O_1953_MONOMER or MetaCyc_GH9O_1955_MONOMER

88. MNXR24016_i
   a ThiI sulfur-carrier protein + AMP + a thiocarboxy-adenylated-[ThiS-Protein] ⇌ a [ThiI sulfur-carrier protein]-S-sulfanylcysteine + a carboxy-adenylated-[ThiS sulfur-carrier protein]  (intracellular)

89. MNXR22265_i
   AMP + an L-cysteine desulfurase + a thiocarboxy-adenylated-[ThiS-Protein] ⇌ an [L-cysteine desulfurase]-S-sulfanyl-L-cysteine + a carboxy-adenylated-[ThiS sulfur-carrier protein]  (intracellular)

90. MNXR22178_i, EC 2.8.1.11
   a carboxy-adenylated small subunit of molybdopterin synthase + an [L-cysteine desulfurase]-S-sulfanyl-L-cysteine ⇌ a thiocarboxylated small subunit of molybdopterin synthase + AMP + an L-cysteine desulfurase  (intracellular)

91. MNXR63500_i, EC 2.8.1.12
   2 a small subunit of molybdopterin synthase + molybdopterin(3-) ⇌ 2 a thiocarboxylated small subunit of molybdopterin synthase + precursor Z + H2O  (intracellular)
   Genes: MetaCyc_GH9O_2708_MONOMER

92. MNXR9544_i, EC 4.1.99.18
   diphosphate(3-) + precursor Z ⇌ GTP  (intracellular)
   Genes: MetaCyc_GH9O_2711_MONOMER

93. MNXR49618_i
   an L-cysteine desulfurase + S-sulfanyl-[acceptor] ⇌ an [L-cysteine desulfurase]-S-sulfanyl-L-cysteine + a sulfur acceptor  (intracellular)
   Genes: MetaCyc_GH9O_388_MONOMER or MetaCyc_GH9O_1953_MONOMER or MetaCyc_GH9O_1955_MONOMER

94. MNXR24160_i, EC 2.8.1.7
   L-cysteine zwitterion + an L-cysteine desulfurase ⇌ L-alanine zwitterion + an [L-cysteine desulfurase]-S-sulfanyl-L-cysteine  (intracellular)
   Genes: MetaCyc_GH9O_388_MONOMER or MetaCyc_GH9O_1953_MONOMER or MetaCyc_GH9O_1955_MONOMER

95. MNXR37414_i, EC 2.3.1.47
   H(+) + a pimelyl-[acp] + L-alanine zwitterion ⇌ 8-amino-7-oxononanoic acid zwitterion + CO(2) + holo-[acyl-carrier protein]  (intracellular)
   Genes: MetaCyc_GH9O_2721_MONOMER

96. MNXR36937_i, EC 3.1.2.15, 3.4.19.12
   a ubiquitin C-terminal thioester + H2O ⇌ a ubiquitin + holo-[acyl-carrier protein]  (intracellular)
   Genes: MetaCyc_GH9O_694_MONOMER

97. MNXR36837_i, EC 2.3.1.41
   CO(2) + a 3-oxoacyl-[acp] + holo-[acyl-carrier protein] ⇌ a 2,3,4-saturated fatty acyl-[acp] + a malonyl-[acp]  (intracellular)
   Genes: MetaCyc_GH9O_590_MONOMER or MetaCyc_GH9O_2323_MONOMER or MetaCyc_GH9O_2327_MONOMER

98. MNXR20330_i, EC 1.3.1.9
   H(+) + NADH(2-) + a trans-2-enoyl-[acyl-carrier protein] ⇌ a 2,3,4-saturated fatty acyl-[acp] + NAD(+)  (intracellular)

99. MNXR20331_i, EC 1.3.1.10
   H(+) + a trans-2-enoyl-[acyl-carrier protein] + NADPH ⇌ NADP(+) + a 2,3,4-saturated fatty acyl-[acp]  (intracellular)

100. MNXR63930_i, EC 6.2.1.20
   ATP + fatty acid anion + holo-[acyl-carrier protein] ⇌ diphosphate(3-) + AMP + a 2,3,4-saturated fatty acyl-[acp]  (intracellular)
   Genes: MetaCyc_GH9O_3736_MONOMER

101. MNXR63860_i, EC 2.7.7.77
   H(+) + MoO2-molybdopterin cofactor + GTP ⇌ diphosphate(3-) + Mo(VI)-molybdopterin guanine dinucleotide  (intracellular)
   Genes: MetaCyc_GH9O_4942_MONOMER

102. MNXR24114_i, EC 2.7.7.63
   H(+) + an apo glycine-cleavage complex H protein + lipoate + ATP ⇌ diphosphate(3-) + AMP + a [glycine-cleavage complex H protein] N6-lipoyl-L-lysine  (intracellular)
   Genes: MetaCyc_GH9O_5743_MONOMER

103. MNXR62758_i, EC 2.7.7.63
   AMP + a [glycine-cleavage complex H protein] N6-lipoyl-L-lysine ⇌ an apo glycine-cleavage complex H protein + lipoyl-AMP(1-)  (intracellular)
   Genes: MetaCyc_GH9O_5743_MONOMER

104. MNXR63595_i, EC 2.7.7.63
   AMP + a [lipoyl-carrier protein] N6-lipoyl-L-lysine ⇌ lipoyl-AMP(1-) + lipoylprotein  (intracellular)
   Genes: MetaCyc_GH9O_5743_MONOMER

105. MNXR62751_i, EC 3.5.1.-
   H2O + a [lipoyl-carrier protein] N6-lipoyl-L-lysine ⇌ lipoate + lipoylprotein  (intracellular)

106. MNXR22786_i
   H(+) + ribose-1-arsenate + dihydrolipoate ⇌ lipoate + aldehydo-D-ribose + arsenite(1-)  (intracellular)
   Genes: MetaCyc_GH9O_5408_MONOMER

107. MNXR5507_i, EC 3.2.2.-
   H2O + cytidine ⇌ aldehydo-D-ribose + cytosine  (intracellular)

108. MNXR6175_i, EC 3.2.2.3
   H2O + uridine ⇌ uracil + aldehydo-D-ribose  (intracellular)
   Genes: MetaCyc_GH9O_2882_MONOMER

109. MNXR62118_i, EC 2.7.1.15
   H(+) + ADP + D-ribose 5-phosphate ⇌ aldehydo-D-ribose + ATP  (intracellular)
   Genes: MetaCyc_GH9O_4819_MONOMER

110. MNXR24172_i, EC 3.2.2.1
   H2O + guanosine ⇌ aldehydo-D-ribose + guanine  (intracellular)

111. MNXR20082_i, EC 3.2.2.7
   H2O + adenosine ⇌ adenine + aldehydo-D-ribose  (intracellular)
   Genes: MetaCyc_GH9O_61_MONOMER

112. MNXR24255_i
   beta-D-ribose ⇌ aldehydo-D-ribose  (intracellular)

113. MNXR21687_i, EC 2.4.2.1
   5'-deoxy-5'-fluoroadenosine + phosphate ⇌ 5-fluoro-5-deoxy-D-ribose-1-phosphate + adenine  (intracellular)
   Genes: MetaCyc_GH9O_532_MONOMER or MetaCyc_GH9O_5740_MONOMER

114. MNXR21688_i, EC 5.3.1.-
   5-fluoro-5-deoxy-D-ribose-1-phosphate ⇌ 5-fluoro-5-deoxy-d-ribulose-1-phosphate  (intracellular)

115. MNXR21689_i
   fluoroacetaldehyde + glycerone phosphate ⇌ 5-fluoro-5-deoxy-d-ribulose-1-phosphate  (intracellular)

116. MNXR21667_i, EC 2.4.2.1
   5'-chloro-5'-deoxyadenosine + phosphate ⇌ 5-chloro-5-deoxyribose 1-phosphate + adenine  (intracellular)
   Genes: MetaCyc_GH9O_532_MONOMER or MetaCyc_GH9O_5740_MONOMER

117. MNXR24120_i, EC 2.4.99.17
   2 H(+) + an epoxyqueuosine34 in tRNA + adenine + L-methionine zwitterion ⇌ a 7-aminomethyl-7-deazaguanosine34 in tRNA + S-adenosyl-L-methionine  (intracellular)
   Genes: MetaCyc_GH9O_3176_MONOMER

118. MNXR63854_i, EC 2.4.2.29
   7-ammoniomethyl-7-deazaguanine + a guanine34 in tRNA ⇌ a 7-aminomethyl-7-deazaguanosine34 in tRNA + guanine  (intracellular)
   Genes: MetaCyc_GH9O_3174_MONOMER

119. MNXR49860_i, EC 2.8.1.-
   H(+) + S-adenosyl-L-homocysteine + 5'-deoxyadenosine + L-methionine zwitterion + an unsulfurated sulfur acceptor + 2-methylthio-N-6-isopentyl adenosine-37 tRNA ⇌ 2 S-adenosyl-L-methionine + N-6-isopentyl adenosine-37 tRNA + S-sulfanyl-[acceptor]  (intracellular)
   Genes: MetaCyc_GH9O_2869_MONOMER

120. MNXR49040_i, EC 2.8.1.6
   H(+) + biotin + 2 5'-deoxyadenosine + 2 L-methionine zwitterion + an unsulfurated sulfur acceptor ⇌ dethiobiotin(1-) + 2 S-adenosyl-L-methionine + S-sulfanyl-[acceptor]  (intracellular)
   Genes: MetaCyc_GH9O_2722_MONOMER

121. MNXR62633_i, EC 2.8.1.7
   H(+) + L-cysteine zwitterion + a sulfur acceptor ⇌ L-alanine zwitterion + S-sulfanyl-[acceptor]  (intracellular)
   Genes: MetaCyc_GH9O_388_MONOMER or MetaCyc_GH9O_1953_MONOMER or MetaCyc_GH9O_1955_MONOMER

122. MNXR24150_i, EC 4.4.1.-
   H2O + 3-sulfino-L-alanine ⇌ L-alanine zwitterion + HSO(3)(-)  (intracellular)
   Genes: MetaCyc_GH9O_3705_MONOMER

123. MNXR63944_i, EC 2.8.1.-
   H(+) + thioredoxin disulfide + HSO(3)(-) + hydrogen sulfide ⇌ thioredoxin + trioxidosulfanidosulfate(1-)  (intracellular)
   Genes: MetaCyc_GH9O_4369_MONOMER

124. 2'-Deoxyribonucleoside diphosphate:oxidized-thioredoxin 2'-oxidoreductase, EC 1.17.4.1
   thioredoxin + ribonucleoside diphosphate ⇌ thioredoxin disulfide + H2O + 2'-deoxyribonucleoside diphosphate  (intracellular)
   Genes: MetaCyc_GH9O_705_MONOMER or MetaCyc_GH9O_706_MONOMER or MetaCyc_GH9O_3479_MONOMER or MetaCyc_GH9O_3480_MONOMER

125. MNXR63926_i, EC 1.11.1.15
   thioredoxin + alkyl hydroperoxide ⇌ thioredoxin disulfide + H2O + a primary alcohol  (intracellular)
   Genes: MetaCyc_GH9O_456_MONOMER or MetaCyc_GH9O_1574_MONOMER

126. Glycerophosphodiester glycerophosphohydrolase, EC 3.1.4.46
   H2O + glycerol 1-phosphodiester ⇌ H(+) + sn-glycerol 3-phosphate(2-) + a primary alcohol  (intracellular)
   Genes: MetaCyc_GH9O_701_MONOMER or MetaCyc_GH9O_4404_MONOMER

127. alcohol:azurin oxidoreductase, EC 1.1.9.1
   a primary alcohol + an oxidized azurin ⇌ aldehyde + a reduced azurin  (intracellular)
   Genes: MetaCyc_GH9O_1491_MONOMER or MetaCyc_GH9O_1728_MONOMER or MetaCyc_GH9O_2684_MONOMER

128. MNXR37386_i, EC 1.1.2.7
   2 an oxidized cytochrome cL + a primary alcohol ⇌ 2 a reduced cytochrome cL + aldehyde  (intracellular)
   Genes: MetaCyc_GH9O_1491_MONOMER or MetaCyc_GH9O_1728_MONOMER or MetaCyc_GH9O_2684_MONOMER

129. MNXR37387_i, EC 1.1.2.8
   a primary alcohol + 2 an oxidized cytochrome c550 ⇌ aldehyde + 2 a reduced cytochrome c550  (intracellular)
   Genes: MetaCyc_GH9O_1491_MONOMER or MetaCyc_GH9O_1728_MONOMER or MetaCyc_GH9O_2684_MONOMER

130. primary_alcohol:NADP+ oxidoreductase, EC 1.1.1.2, 1.1.1.71
   H(+) + aldehyde + NADPH ⇌ NADP(+) + a primary alcohol  (intracellular)
   Genes: MetaCyc_GH9O_1491_MONOMER or MetaCyc_GH9O_1728_MONOMER or MetaCyc_GH9O_2684_MONOMER

131. phosphate-monoester phosphohydrolase, EC 3.1.3.1, 3.1.3.2
   a primary alcohol + phosphate ⇌ phosphate monoester (0) + H2O  (intracellular)
   Genes: MetaCyc_GH9O_5223_MONOMER

132. MNXR61891_i, EC 3.2.1.31
   acceptor beta-D-glucuronoside + H2O ⇌ a primary alcohol + D-glucuronate  (intracellular)

133. Acetic-ester acetylhydrolase, EC 3.1.1.6
   H2O + acetyl ester ⇌ H(+) + acetate + a primary alcohol  (intracellular)
   Genes: MetaCyc_GH9O_3071_MONOMER

134. MNXR62107_i, EC 1.8.1.-
   H2O + NAD(+) + a primary alcohol ⇌ H(+) + NADH(2-) + alkyl hydroperoxide  (intracellular)
   Genes: MetaCyc_GH9O_2947_MONOMER

135. MNXR62092_i
   H(+) + NADH(2-) + 3-oxo-3-phenylpropionyl-CoA ⇌ 3-hydroxy-3-phenylpropionyl-CoA + NAD(+)  (intracellular)

136. MNXR22491_i
   H2O + (E)-cinnamoyl-CoA(4-) ⇌ 3-hydroxy-3-phenylpropionyl-CoA  (intracellular)

137. MNXR63197_i
   H(+) + 3-oxo-3-phenylpropionyl-CoA + NADPH ⇌ 3-hydroxy-3-phenylpropionyl-CoA + NADP(+)  (intracellular)

138. RXN-14050
   1-pyrroline-3-hydroxy-5-carboxylate + NADP(+) + 2 H2O ⇌ NADPH + H(+) + 4-hydroxy-L-glutamate: C5H8NO5  (intracellular)
   Genes: MetaCyc_GH9O_2420_MONOMER

139. MNXR63636_i, EC 1.2.1.76
   H(+) + NADPH + succinyl-CoA ⇌ CoA + 4-oxobutanoate + NADP(+)  (intracellular)
   Genes: MetaCyc_GH9O_1777_MONOMER or MetaCyc_GH9O_3459_MONOMER